Probable phospholipid-transporting ATPase ID (gene ATP8B2, UniProt P98198, HMDBP07299, locus 1q21.3); also called ATPase class I type 8B member 2 (part 9 of 22)

Organism: Homo sapiens

Associated metabolites:
PC(22:1(13Z)/20:5(7Z,9Z,11E,13E,17Z)-3OH(5,6,15)); PC(22:1(13Z)/22:5(4Z,7Z,10Z,13Z,19Z)-O(16,17)); PC(22:1(13Z)/22:6(4Z,7Z,10Z,12E,16Z,19Z)-OH(14)); PC(22:1(13Z)/22:6(4Z,7Z,10Z,13E,15E,19Z)-OH(17)); PC(22:1(13Z)/22:6(4Z,7Z,11E,13Z,15E,19Z)-2OH(10S,17)); PC(22:1(13Z)/22:6(4Z,8Z,10Z,13Z,16Z,19Z)-OH(7)); PC(22:1(13Z)/22:6(5Z,7Z,10Z,13Z,16Z,19Z)-OH(4)); PC(22:1(13Z)/22:6(5Z,8E,10Z,13Z,15E,19Z)-2OH(7S, 17S)); PC(22:1(13Z)/5-iso PGF2VI); PC(22:1(13Z)/6 keto-PGF1alpha); PC(22:1(13Z)/LTE4); PC(22:1(13Z)/PGD1); PC(22:1(13Z)/PGD2); PC(22:1(13Z)/PGE1); PC(22:1(13Z)/PGE2); PC(22:1(13Z)/PGF1alpha); PC(22:1(13Z)/PGF2alpha); PC(22:1(13Z)/PGJ2); PC(22:1(13Z)/TXB2); PC(22:2(13Z,16Z)/18:1(12Z)-2OH(9,10)); PC(22:2(13Z,16Z)/18:1(12Z)-O(9S,10R)); PC(22:2(13Z,16Z)/18:1(9Z)-O(12,13)); PC(22:2(13Z,16Z)/18:2(10E,12Z)+=O(9)); PC(22:2(13Z,16Z)/18:2(9Z,11E)+=O(13)); PC(22:2(13Z,16Z)/18:3(10,12,15)-OH(9)); PC(22:2(13Z,16Z)/18:3(9,11,15)-OH(13)); PC(22:2(13Z,16Z)/20:3(5Z,11Z,14Z)-O(8,9)); PC(22:2(13Z,16Z)/20:3(5Z,8Z,11Z)-O(14R,15S)); PC(22:2(13Z,16Z)/20:3(5Z,8Z,14Z)-O(11S,12R)); PC(22:2(13Z,16Z)/20:3(6,8,11)-OH(5)); PC(22:2(13Z,16Z)/20:3(8Z,11Z,14Z)-2OH(5,6)); PC(22:2(13Z,16Z)/20:3(8Z,11Z,14Z)-O(5,6)); PC(22:2(13Z,16Z)/20:4(5E,8Z,12Z,14Z)-OH(11R)); PC(22:2(13Z,16Z)/20:4(5Z,7E,11Z,14Z)-OH(9)); PC(22:2(13Z,16Z)/20:4(5Z,8Z,10E,14Z)-OH(12S)); PC(22:2(13Z,16Z)/20:4(5Z,8Z,11Z,13E)+=O(15)); PC(22:2(13Z,16Z)/20:4(5Z,8Z,11Z,13E)-OH(15S)); PC(22:2(13Z,16Z)/20:4(5Z,8Z,11Z,14Z)-OH(16R)); PC(22:2(13Z,16Z)/20:4(5Z,8Z,11Z,14Z)-OH(17)); PC(22:2(13Z,16Z)/20:4(5Z,8Z,11Z,14Z)-OH(18R)); PC(22:2(13Z,16Z)/20:4(5Z,8Z,11Z,14Z)-OH(19S)); PC(22:2(13Z,16Z)/20:4(5Z,8Z,11Z,14Z)-OH(20)); PC(22:2(13Z,16Z)/20:4(6E,8Z,11Z,13E)-2OH(5S,15S)); PC(22:2(13Z,16Z)/20:4(6E,8Z,11Z,14Z)+=O(5)); PC(22:2(13Z,16Z)/20:4(6E,8Z,11Z,14Z)-OH(5S)); PC(22:2(13Z,16Z)/20:4(6Z,8E,10E,14Z)-2OH(5S,12R)); PC(22:2(13Z,16Z)/20:4(7E,9E,11Z,13E)-3OH(5S,6R,15S)); PC(22:2(13Z,16Z)/20:4(8Z,11Z,14Z,17Z)-2OH(5S,6R)); PC(22:2(13Z,16Z)/20:5(5Z,8Z,10E,14Z,17Z)-OH(12)); PC(22:2(13Z,16Z)/20:5(5Z,8Z,11Z,14Z,16E)-OH(18)); PC(22:2(13Z,16Z)/20:5(5Z,8Z,11Z,14Z,16E)-OH(18R)); PC(22:2(13Z,16Z)/20:5(6E,8Z,11Z,14Z,17Z)-OH(5)); PC(22:2(13Z,16Z)/20:5(7Z,9Z,11E,13E,17Z)-3OH(5,6,15)); PC(22:2(13Z,16Z)/22:5(4Z,7Z,10Z,13Z,19Z)-O(16,17)); PC(22:2(13Z,16Z)/22:6(4Z,7Z,10Z,12E,16Z,19Z)-OH(14)); PC(22:2(13Z,16Z)/22:6(4Z,7Z,10Z,13E,15E,19Z)-OH(17)); PC(22:2(13Z,16Z)/22:6(4Z,7Z,11E,13Z,15E,19Z)-2OH(10S,17)); PC(22:2(13Z,16Z)/22:6(4Z,8Z,10Z,13Z,16Z,19Z)-OH(7)); PC(22:2(13Z,16Z)/22:6(5Z,7Z,10Z,13Z,16Z,19Z)-OH(4)); PC(22:2(13Z,16Z)/22:6(5Z,8E,10Z,13Z,15E,19Z)-2OH(7S, 17S)); PC(22:2(13Z,16Z)/5-iso PGF2VI); PC(22:2(13Z,16Z)/6 keto-PGF1alpha); PC(22:2(13Z,16Z)/LTE4); PC(22:2(13Z,16Z)/PGD1); PC(22:2(13Z,16Z)/PGD2); PC(22:2(13Z,16Z)/PGE1); PC(22:2(13Z,16Z)/PGE2); PC(22:2(13Z,16Z)/PGF1alpha); PC(22:2(13Z,16Z)/PGF2alpha); PC(22:2(13Z,16Z)/PGJ2); PC(22:2(13Z,16Z)/TXB2); PC(22:3(10Z,13Z,16Z)/18:1(12Z)-2OH(9,10)); PC(22:3(10Z,13Z,16Z)/18:1(12Z)-O(9S,10R)); PC(22:3(10Z,13Z,16Z)/18:1(9Z)-O(12,13)); PC(22:3(10Z,13Z,16Z)/18:2(10E,12Z)+=O(9)); PC(22:3(10Z,13Z,16Z)/18:2(9Z,11E)+=O(13)); PC(22:3(10Z,13Z,16Z)/18:3(10,12,15)-OH(9)); PC(22:3(10Z,13Z,16Z)/18:3(9,11,15)-OH(13)); PC(22:3(10Z,13Z,16Z)/20:3(5Z,11Z,14Z)-O(8,9)); PC(22:3(10Z,13Z,16Z)/20:3(5Z,8Z,11Z)-O(14R,15S)); PC(22:3(10Z,13Z,16Z)/20:3(5Z,8Z,14Z)-O(11S,12R)); PC(22:3(10Z,13Z,16Z)/20:3(6,8,11)-OH(5)); PC(22:3(10Z,13Z,16Z)/20:3(8Z,11Z,14Z)-2OH(5,6)); PC(22:3(10Z,13Z,16Z)/20:3(8Z,11Z,14Z)-O(5,6)); PC(22:3(10Z,13Z,16Z)/20:4(5E,8Z,12Z,14Z)-OH(11R)); PC(22:3(10Z,13Z,16Z)/20:4(5Z,7E,11Z,14Z)-OH(9)); PC(22:3(10Z,13Z,16Z)/20:4(5Z,8Z,10E,14Z)-OH(12S)); PC(22:3(10Z,13Z,16Z)/20:4(5Z,8Z,11Z,13E)+=O(15)); PC(22:3(10Z,13Z,16Z)/20:4(5Z,8Z,11Z,13E)-OH(15S)); PC(22:3(10Z,13Z,16Z)/20:4(5Z,8Z,11Z,14Z)-OH(16R)); PC(22:3(10Z,13Z,16Z)/20:4(5Z,8Z,11Z,14Z)-OH(17)); PC(22:3(10Z,13Z,16Z)/20:4(5Z,8Z,11Z,14Z)-OH(18R)); PC(22:3(10Z,13Z,16Z)/20:4(5Z,8Z,11Z,14Z)-OH(19S)); PC(22:3(10Z,13Z,16Z)/20:4(5Z,8Z,11Z,14Z)-OH(20)); PC(22:3(10Z,13Z,16Z)/20:4(6E,8Z,11Z,13E)-2OH(5S,15S)); PC(22:3(10Z,13Z,16Z)/20:4(6E,8Z,11Z,14Z)+=O(5)); PC(22:3(10Z,13Z,16Z)/20:4(6E,8Z,11Z,14Z)-OH(5S)); PC(22:3(10Z,13Z,16Z)/20:4(6Z,8E,10E,14Z)-2OH(5S,12R)); PC(22:3(10Z,13Z,16Z)/20:4(7E,9E,11Z,13E)-3OH(5S,6R,15S)); PC(22:3(10Z,13Z,16Z)/20:4(8Z,11Z,14Z,17Z)-2OH(5S,6R)); PC(22:3(10Z,13Z,16Z)/20:5(5Z,8Z,10E,14Z,17Z)-OH(12)); PC(22:3(10Z,13Z,16Z)/20:5(5Z,8Z,11Z,14Z,16E)-OH(18)); PC(22:3(10Z,13Z,16Z)/20:5(5Z,8Z,11Z,14Z,16E)-OH(18R)); PC(22:3(10Z,13Z,16Z)/20:5(6E,8Z,11Z,14Z,17Z)-OH(5)); PC(22:3(10Z,13Z,16Z)/20:5(7Z,9Z,11E,13E,17Z)-3OH(5,6,15)); PC(22:3(10Z,13Z,16Z)/22:5(4Z,7Z,10Z,13Z,19Z)-O(16,17)); PC(22:3(10Z,13Z,16Z)/22:6(4Z,7Z,10Z,12E,16Z,19Z)-OH(14)); PC(22:3(10Z,13Z,16Z)/22:6(4Z,7Z,10Z,13E,15E,19Z)-OH(17)); PC(22:3(10Z,13Z,16Z)/22:6(4Z,7Z,11E,13Z,15E,19Z)-2OH(10S,17)); PC(22:3(10Z,13Z,16Z)/22:6(4Z,8Z,10Z,13Z,16Z,19Z)-OH(7)); PC(22:3(10Z,13Z,16Z)/22:6(5Z,7Z,10Z,13Z,16Z,19Z)-OH(4)); PC(22:3(10Z,13Z,16Z)/22:6(5Z,8E,10Z,13Z,15E,19Z)-2OH(7S, 17S)); PC(22:3(10Z,13Z,16Z)/5-iso PGF2VI); PC(22:3(10Z,13Z,16Z)/6 keto-PGF1alpha); PC(22:3(10Z,13Z,16Z)/LTE4); PC(22:3(10Z,13Z,16Z)/PGD1); PC(22:3(10Z,13Z,16Z)/PGD2); PC(22:3(10Z,13Z,16Z)/PGE1); PC(22:3(10Z,13Z,16Z)/PGE2); PC(22:3(10Z,13Z,16Z)/PGF1alpha); PC(22:3(10Z,13Z,16Z)/PGF2alpha); PC(22:3(10Z,13Z,16Z)/PGJ2); PC(22:3(10Z,13Z,16Z)/TXB2); PC(22:4(7Z,10Z,13Z,16Z)/18:1(12Z)-2OH(9,10)); PC(22:4(7Z,10Z,13Z,16Z)/18:1(12Z)-O(9S,10R)); PC(22:4(7Z,10Z,13Z,16Z)/18:1(9Z)-O(12,13)); PC(22:4(7Z,10Z,13Z,16Z)/18:2(10E,12Z)+=O(9)); PC(22:4(7Z,10Z,13Z,16Z)/18:2(9Z,11E)+=O(13)); PC(22:4(7Z,10Z,13Z,16Z)/18:3(10,12,15)-OH(9)); PC(22:4(7Z,10Z,13Z,16Z)/18:3(9,11,15)-OH(13)); PC(22:4(7Z,10Z,13Z,16Z)/20:3(5Z,11Z,14Z)-O(8,9)); PC(22:4(7Z,10Z,13Z,16Z)/20:3(5Z,8Z,11Z)-O(14R,15S)); PC(22:4(7Z,10Z,13Z,16Z)/20:3(5Z,8Z,14Z)-O(11S,12R)); PC(22:4(7Z,10Z,13Z,16Z)/20:3(6,8,11)-OH(5)); PC(22:4(7Z,10Z,13Z,16Z)/20:3(8Z,11Z,14Z)-2OH(5,6)); PC(22:4(7Z,10Z,13Z,16Z)/20:3(8Z,11Z,14Z)-O(5,6)); PC(22:4(7Z,10Z,13Z,16Z)/20:4(5E,8Z,12Z,14Z)-OH(11R)); PC(22:4(7Z,10Z,13Z,16Z)/20:4(5Z,7E,11Z,14Z)-OH(9)); PC(22:4(7Z,10Z,13Z,16Z)/20:4(5Z,8Z,10E,14Z)-OH(12S)); PC(22:4(7Z,10Z,13Z,16Z)/20:4(5Z,8Z,11Z,13E)+=O(15)); PC(22:4(7Z,10Z,13Z,16Z)/20:4(5Z,8Z,11Z,13E)-OH(15S)); PC(22:4(7Z,10Z,13Z,16Z)/20:4(5Z,8Z,11Z,14Z)-OH(16R)); PC(22:4(7Z,10Z,13Z,16Z)/20:4(5Z,8Z,11Z,14Z)-OH(17)); PC(22:4(7Z,10Z,13Z,16Z)/20:4(5Z,8Z,11Z,14Z)-OH(18R)); PC(22:4(7Z,10Z,13Z,16Z)/20:4(5Z,8Z,11Z,14Z)-OH(19S)); PC(22:4(7Z,10Z,13Z,16Z)/20:4(5Z,8Z,11Z,14Z)-OH(20)); PC(22:4(7Z,10Z,13Z,16Z)/20:4(6E,8Z,11Z,13E)-2OH(5S,15S)); PC(22:4(7Z,10Z,13Z,16Z)/20:4(6E,8Z,11Z,14Z)+=O(5)); PC(22:4(7Z,10Z,13Z,16Z)/20:4(6E,8Z,11Z,14Z)-OH(5S)); PC(22:4(7Z,10Z,13Z,16Z)/20:4(6Z,8E,10E,14Z)-2OH(5S,12R)); PC(22:4(7Z,10Z,13Z,16Z)/20:4(7E,9E,11Z,13E)-3OH(5S,6R,15S)); PC(22:4(7Z,10Z,13Z,16Z)/20:4(8Z,11Z,14Z,17Z)-2OH(5S,6R)); PC(22:4(7Z,10Z,13Z,16Z)/20:5(5Z,8Z,10E,14Z,17Z)-OH(12)); PC(22:4(7Z,10Z,13Z,16Z)/20:5(5Z,8Z,11Z,14Z,16E)-OH(18)); PC(22:4(7Z,10Z,13Z,16Z)/20:5(5Z,8Z,11Z,14Z,16E)-OH(18R)); PC(22:4(7Z,10Z,13Z,16Z)/20:5(6E,8Z,11Z,14Z,17Z)-OH(5)); PC(22:4(7Z,10Z,13Z,16Z)/20:5(7Z,9Z,11E,13E,17Z)-3OH(5,6,15)); PC(22:4(7Z,10Z,13Z,16Z)/22:5(4Z,7Z,10Z,13Z,19Z)-O(16,17)); PC(22:4(7Z,10Z,13Z,16Z)/22:6(4Z,7Z,10Z,12E,16Z,19Z)-OH(14)); PC(22:4(7Z,10Z,13Z,16Z)/22:6(4Z,7Z,10Z,13E,15E,19Z)-OH(17)); PC(22:4(7Z,10Z,13Z,16Z)/22:6(4Z,7Z,11E,13Z,15E,19Z)-2OH(10S,17)); PC(22:4(7Z,10Z,13Z,16Z)/22:6(4Z,8Z,10Z,13Z,16Z,19Z)-OH(7)); PC(22:4(7Z,10Z,13Z,16Z)/22:6(5Z,7Z,10Z,13Z,16Z,19Z)-OH(4)); PC(22:4(7Z,10Z,13Z,16Z)/22:6(5Z,8E,10Z,13Z,15E,19Z)-2OH(7S, 17S)); PC(22:4(7Z,10Z,13Z,16Z)/5-iso PGF2VI); PC(22:4(7Z,10Z,13Z,16Z)/6 keto-PGF1alpha); PC(22:4(7Z,10Z,13Z,16Z)/LTE4); PC(22:4(7Z,10Z,13Z,16Z)/PGD1); PC(22:4(7Z,10Z,13Z,16Z)/PGD2); PC(22:4(7Z,10Z,13Z,16Z)/PGE1); PC(22:4(7Z,10Z,13Z,16Z)/PGE2); PC(22:4(7Z,10Z,13Z,16Z)/PGF1alpha); PC(22:4(7Z,10Z,13Z,16Z)/PGF2alpha); PC(22:4(7Z,10Z,13Z,16Z)/PGJ2); PC(22:4(7Z,10Z,13Z,16Z)/TXB2); PC(22:5(4Z,7Z,10Z,13Z,16Z)/18:1(12Z)-2OH(9,10)); PC(22:5(4Z,7Z,10Z,13Z,16Z)/18:1(12Z)-O(9S,10R)); PC(22:5(4Z,7Z,10Z,13Z,16Z)/18:1(9Z)-O(12,13)); PC(22:5(4Z,7Z,10Z,13Z,16Z)/18:2(10E,12Z)+=O(9)); PC(22:5(4Z,7Z,10Z,13Z,16Z)/18:2(9Z,11E)+=O(13)); PC(22:5(4Z,7Z,10Z,13Z,16Z)/18:3(10,12,15)-OH(9)); PC(22:5(4Z,7Z,10Z,13Z,16Z)/18:3(9,11,15)-OH(13)); PC(22:5(4Z,7Z,10Z,13Z,16Z)/20:3(5Z,11Z,14Z)-O(8,9)); PC(22:5(4Z,7Z,10Z,13Z,16Z)/20:3(5Z,8Z,11Z)-O(14R,15S)); PC(22:5(4Z,7Z,10Z,13Z,16Z)/20:3(5Z,8Z,14Z)-O(11S,12R)); PC(22:5(4Z,7Z,10Z,13Z,16Z)/20:3(6,8,11)-OH(5)); PC(22:5(4Z,7Z,10Z,13Z,16Z)/20:3(8Z,11Z,14Z)-2OH(5,6)); PC(22:5(4Z,7Z,10Z,13Z,16Z)/20:3(8Z,11Z,14Z)-O(5,6)); PC(22:5(4Z,7Z,10Z,13Z,16Z)/20:4(5E,8Z,12Z,14Z)-OH(11R)); PC(22:5(4Z,7Z,10Z,13Z,16Z)/20:4(5Z,7E,11Z,14Z)-OH(9)); PC(22:5(4Z,7Z,10Z,13Z,16Z)/20:4(5Z,8Z,10E,14Z)-OH(12S)); PC(22:5(4Z,7Z,10Z,13Z,16Z)/20:4(5Z,8Z,11Z,13E)+=O(15)); PC(22:5(4Z,7Z,10Z,13Z,16Z)/20:4(5Z,8Z,11Z,13E)-OH(15S)); PC(22:5(4Z,7Z,10Z,13Z,16Z)/20:4(5Z,8Z,11Z,14Z)-OH(16R)); PC(22:5(4Z,7Z,10Z,13Z,16Z)/20:4(5Z,8Z,11Z,14Z)-OH(17)); PC(22:5(4Z,7Z,10Z,13Z,16Z)/20:4(5Z,8Z,11Z,14Z)-OH(18R)); PC(22:5(4Z,7Z,10Z,13Z,16Z)/20:4(5Z,8Z,11Z,14Z)-OH(19S)); PC(22:5(4Z,7Z,10Z,13Z,16Z)/20:4(5Z,8Z,11Z,14Z)-OH(20)); PC(22:5(4Z,7Z,10Z,13Z,16Z)/20:4(6E,8Z,11Z,13E)-2OH(5S,15S)); PC(22:5(4Z,7Z,10Z,13Z,16Z)/20:4(6E,8Z,11Z,14Z)+=O(5)); PC(22:5(4Z,7Z,10Z,13Z,16Z)/20:4(6E,8Z,11Z,14Z)-OH(5S)); PC(22:5(4Z,7Z,10Z,13Z,16Z)/20:4(6Z,8E,10E,14Z)-2OH(5S,12R)); PC(22:5(4Z,7Z,10Z,13Z,16Z)/20:4(7E,9E,11Z,13E)-3OH(5S,6R,15S)); PC(22:5(4Z,7Z,10Z,13Z,16Z)/20:4(8Z,11Z,14Z,17Z)-2OH(5S,6R)); PC(22:5(4Z,7Z,10Z,13Z,16Z)/20:5(5Z,8Z,10E,14Z,17Z)-OH(12)); PC(22:5(4Z,7Z,10Z,13Z,16Z)/20:5(5Z,8Z,11Z,14Z,16E)-OH(18)); PC(22:5(4Z,7Z,10Z,13Z,16Z)/20:5(5Z,8Z,11Z,14Z,16E)-OH(18R)); PC(22:5(4Z,7Z,10Z,13Z,16Z)/20:5(6E,8Z,11Z,14Z,17Z)-OH(5)); PC(22:5(4Z,7Z,10Z,13Z,16Z)/20:5(7Z,9Z,11E,13E,17Z)-3OH(5,6,15)); PC(22:5(4Z,7Z,10Z,13Z,16Z)/22:5(4Z,7Z,10Z,13Z,19Z)-O(16,17)); PC(22:5(4Z,7Z,10Z,13Z,16Z)/22:6(4Z,7Z,10Z,12E,16Z,19Z)-OH(14)); PC(22:5(4Z,7Z,10Z,13Z,16Z)/22:6(4Z,7Z,10Z,13E,15E,19Z)-OH(17)); PC(22:5(4Z,7Z,10Z,13Z,16Z)/22:6(4Z,7Z,11E,13Z,15E,19Z)-2OH(10S,17)); PC(22:5(4Z,7Z,10Z,13Z,16Z)/22:6(4Z,8Z,10Z,13Z,16Z,19Z)-OH(7)); PC(22:5(4Z,7Z,10Z,13Z,16Z)/22:6(5Z,7Z,10Z,13Z,16Z,19Z)-OH(4)); PC(22:5(4Z,7Z,10Z,13Z,16Z)/22:6(5Z,8E,10Z,13Z,15E,19Z)-2OH(7S, 17S)); PC(22:5(4Z,7Z,10Z,13Z,16Z)/5-iso PGF2VI); PC(22:5(4Z,7Z,10Z,13Z,16Z)/6 keto-PGF1alpha); PC(22:5(4Z,7Z,10Z,13Z,16Z)/LTE4); PC(22:5(4Z,7Z,10Z,13Z,16Z)/PGD1); PC(22:5(4Z,7Z,10Z,13Z,16Z)/PGD2); PC(22:5(4Z,7Z,10Z,13Z,16Z)/PGE1); PC(22:5(4Z,7Z,10Z,13Z,16Z)/PGE2); PC(22:5(4Z,7Z,10Z,13Z,16Z)/PGF1alpha); PC(22:5(4Z,7Z,10Z,13Z,16Z)/PGF2alpha); PC(22:5(4Z,7Z,10Z,13Z,16Z)/PGJ2); PC(22:5(4Z,7Z,10Z,13Z,16Z)/TXB2); PC(22:5(4Z,7Z,10Z,13Z,19Z)-O(16,17)/14:0); PC(22:5(4Z,7Z,10Z,13Z,19Z)-O(16,17)/14:1(9Z)); PC(22:5(4Z,7Z,10Z,13Z,19Z)-O(16,17)/15:0); PC(22:5(4Z,7Z,10Z,13Z,19Z)-O(16,17)/16:0); PC(22:5(4Z,7Z,10Z,13Z,19Z)-O(16,17)/16:1(9Z)); PC(22:5(4Z,7Z,10Z,13Z,19Z)-O(16,17)/17:0); PC(22:5(4Z,7Z,10Z,13Z,19Z)-O(16,17)/18:0); PC(22:5(4Z,7Z,10Z,13Z,19Z)-O(16,17)/18:1(11Z)); PC(22:5(4Z,7Z,10Z,13Z,19Z)-O(16,17)/18:1(9Z)); PC(22:5(4Z,7Z,10Z,13Z,19Z)-O(16,17)/18:2(9Z,12Z)); PC(22:5(4Z,7Z,10Z,13Z,19Z)-O(16,17)/18:3(6Z,9Z,12Z)); PC(22:5(4Z,7Z,10Z,13Z,19Z)-O(16,17)/18:3(9Z,12Z,15Z)); PC(22:5(4Z,7Z,10Z,13Z,19Z)-O(16,17)/18:4(6Z,9Z,12Z,15Z)); PC(22:5(4Z,7Z,10Z,13Z,19Z)-O(16,17)/20:0); PC(22:5(4Z,7Z,10Z,13Z,19Z)-O(16,17)/20:1(11Z)); PC(22:5(4Z,7Z,10Z,13Z,19Z)-O(16,17)/20:2(11Z,14Z)); PC(22:5(4Z,7Z,10Z,13Z,19Z)-O(16,17)/20:3(5Z,8Z,11Z)); PC(22:5(4Z,7Z,10Z,13Z,19Z)-O(16,17)/20:3(8Z,11Z,14Z)); PC(22:5(4Z,7Z,10Z,13Z,19Z)-O(16,17)/20:4(5Z,8Z,11Z,14Z)); PC(22:5(4Z,7Z,10Z,13Z,19Z)-O(16,17)/20:4(8Z,11Z,14Z,17Z)); PC(22:5(4Z,7Z,10Z,13Z,19Z)-O(16,17)/20:5(5Z,8Z,11Z,14Z,17Z)); PC(22:5(4Z,7Z,10Z,13Z,19Z)-O(16,17)/22:0); PC(22:5(4Z,7Z,10Z,13Z,19Z)-O(16,17)/22:1(13Z)); PC(22:5(4Z,7Z,10Z,13Z,19Z)-O(16,17)/22:2(13Z,16Z)); PC(22:5(4Z,7Z,10Z,13Z,19Z)-O(16,17)/22:3(10Z,13Z,16Z)); PC(22:5(4Z,7Z,10Z,13Z,19Z)-O(16,17)/22:4(7Z,10Z,13Z,16Z)); PC(22:5(4Z,7Z,10Z,13Z,19Z)-O(16,17)/22:5(4Z,7Z,10Z,13Z,16Z)); PC(22:5(4Z,7Z,10Z,13Z,19Z)-O(16,17)/22:5(7Z,10Z,13Z,16Z,19Z)); PC(22:5(4Z,7Z,10Z,13Z,19Z)-O(16,17)/22:6(4Z,7Z,10Z,13Z,16Z,19Z)); PC(22:5(4Z,7Z,10Z,13Z,19Z)-O(16,17)/24:0); PC(22:5(4Z,7Z,10Z,13Z,19Z)-O(16,17)/24:1(15Z)); PC(22:5(4Z,7Z,10Z,13Z,19Z)-O(16,17)/2:0); PC(22:5(4Z,7Z,10Z,13Z,19Z)-O(16,17)/DiMe(11,3)); PC(22:5(4Z,7Z,10Z,13Z,19Z)-O(16,17)/DiMe(11,5)); PC(22:5(4Z,7Z,10Z,13Z,19Z)-O(16,17)/DiMe(13,5)); PC(22:5(4Z,7Z,10Z,13Z,19Z)-O(16,17)/DiMe(9,3)); PC(22:5(4Z,7Z,10Z,13Z,19Z)-O(16,17)/DiMe(9,5)); PC(22:5(4Z,7Z,10Z,13Z,19Z)-O(16,17)/P-16:0); PC(22:5(4Z,7Z,10Z,13Z,19Z)-O(16,17)/P-18:0); PC(22:5(4Z,7Z,10Z,13Z,19Z)-O(16,17)/P-18:1(11Z)); PC(22:5(4Z,7Z,10Z,13Z,19Z)-O(16,17)/P-18:1(9Z)); PC(22:5(7Z,10Z,13Z,16Z,19Z)/18:1(12Z)-2OH(9,10)); PC(22:5(7Z,10Z,13Z,16Z,19Z)/18:1(12Z)-O(9S,10R)); PC(22:5(7Z,10Z,13Z,16Z,19Z)/18:1(9Z)-O(12,13)); PC(22:5(7Z,10Z,13Z,16Z,19Z)/18:2(10E,12Z)+=O(9)); PC(22:5(7Z,10Z,13Z,16Z,19Z)/18:2(9Z,11E)+=O(13)); PC(22:5(7Z,10Z,13Z,16Z,19Z)/18:3(10,12,15)-OH(9)); PC(22:5(7Z,10Z,13Z,16Z,19Z)/18:3(9,11,15)-OH(13)); PC(22:5(7Z,10Z,13Z,16Z,19Z)/20:3(5Z,11Z,14Z)-O(8,9)); PC(22:5(7Z,10Z,13Z,16Z,19Z)/20:3(5Z,8Z,11Z)-O(14R,15S)); PC(22:5(7Z,10Z,13Z,16Z,19Z)/20:3(5Z,8Z,14Z)-O(11S,12R)); PC(22:5(7Z,10Z,13Z,16Z,19Z)/20:3(6,8,11)-OH(5)); PC(22:5(7Z,10Z,13Z,16Z,19Z)/20:3(8Z,11Z,14Z)-2OH(5,6)); PC(22:5(7Z,10Z,13Z,16Z,19Z)/20:3(8Z,11Z,14Z)-O(5,6)); PC(22:5(7Z,10Z,13Z,16Z,19Z)/20:4(5E,8Z,12Z,14Z)-OH(11R)); PC(22:5(7Z,10Z,13Z,16Z,19Z)/20:4(5Z,7E,11Z,14Z)-OH(9)); PC(22:5(7Z,10Z,13Z,16Z,19Z)/20:4(5Z,8Z,10E,14Z)-OH(12S)); PC(22:5(7Z,10Z,13Z,16Z,19Z)/20:4(5Z,8Z,11Z,13E)+=O(15)); PC(22:5(7Z,10Z,13Z,16Z,19Z)/20:4(5Z,8Z,11Z,13E)-OH(15S)); PC(22:5(7Z,10Z,13Z,16Z,19Z)/20:4(5Z,8Z,11Z,14Z)-OH(16R)); PC(22:5(7Z,10Z,13Z,16Z,19Z)/20:4(5Z,8Z,11Z,14Z)-OH(17)); PC(22:5(7Z,10Z,13Z,16Z,19Z)/20:4(5Z,8Z,11Z,14Z)-OH(18R)); PC(22:5(7Z,10Z,13Z,16Z,19Z)/20:4(5Z,8Z,11Z,14Z)-OH(19S)); PC(22:5(7Z,10Z,13Z,16Z,19Z)/20:4(5Z,8Z,11Z,14Z)-OH(20)); PC(22:5(7Z,10Z,13Z,16Z,19Z)/20:4(6E,8Z,11Z,13E)-2OH(5S,15S)); PC(22:5(7Z,10Z,13Z,16Z,19Z)/20:4(6E,8Z,11Z,14Z)+=O(5)); PC(22:5(7Z,10Z,13Z,16Z,19Z)/20:4(6E,8Z,11Z,14Z)-OH(5S)); PC(22:5(7Z,10Z,13Z,16Z,19Z)/20:4(6Z,8E,10E,14Z)-2OH(5S,12R)); PC(22:5(7Z,10Z,13Z,16Z,19Z)/20:4(7E,9E,11Z,13E)-3OH(5S,6R,15S)); PC(22:5(7Z,10Z,13Z,16Z,19Z)/20:4(8Z,11Z,14Z,17Z)-2OH(5S,6R)); PC(22:5(7Z,10Z,13Z,16Z,19Z)/20:5(5Z,8Z,10E,14Z,17Z)-OH(12)); PC(22:5(7Z,10Z,13Z,16Z,19Z)/20:5(5Z,8Z,11Z,14Z,16E)-OH(18)); PC(22:5(7Z,10Z,13Z,16Z,19Z)/20:5(5Z,8Z,11Z,14Z,16E)-OH(18R)); PC(22:5(7Z,10Z,13Z,16Z,19Z)/20:5(6E,8Z,11Z,14Z,17Z)-OH(5)); PC(22:5(7Z,10Z,13Z,16Z,19Z)/20:5(7Z,9Z,11E,13E,17Z)-3OH(5,6,15)); PC(22:5(7Z,10Z,13Z,16Z,19Z)/22:5(4Z,7Z,10Z,13Z,19Z)-O(16,17)); PC(22:5(7Z,10Z,13Z,16Z,19Z)/22:6(4Z,7Z,10Z,12E,16Z,19Z)-OH(14)); PC(22:5(7Z,10Z,13Z,16Z,19Z)/22:6(4Z,7Z,10Z,13E,15E,19Z)-OH(17)); PC(22:5(7Z,10Z,13Z,16Z,19Z)/22:6(4Z,7Z,11E,13Z,15E,19Z)-2OH(10S,17)); PC(22:5(7Z,10Z,13Z,16Z,19Z)/22:6(4Z,8Z,10Z,13Z,16Z,19Z)-OH(7)); PC(22:5(7Z,10Z,13Z,16Z,19Z)/22:6(5Z,7Z,10Z,13Z,16Z,19Z)-OH(4)); PC(22:5(7Z,10Z,13Z,16Z,19Z)/22:6(5Z,8E,10Z,13Z,15E,19Z)-2OH(7S, 17S)); PC(22:5(7Z,10Z,13Z,16Z,19Z)/5-iso PGF2VI); PC(22:5(7Z,10Z,13Z,16Z,19Z)/6 keto-PGF1alpha); PC(22:5(7Z,10Z,13Z,16Z,19Z)/LTE4); PC(22:5(7Z,10Z,13Z,16Z,19Z)/PGD1); PC(22:5(7Z,10Z,13Z,16Z,19Z)/PGD2); PC(22:5(7Z,10Z,13Z,16Z,19Z)/PGE1); PC(22:5(7Z,10Z,13Z,16Z,19Z)/PGE2); PC(22:5(7Z,10Z,13Z,16Z,19Z)/PGF1alpha); PC(22:5(7Z,10Z,13Z,16Z,19Z)/PGF2alpha); PC(22:5(7Z,10Z,13Z,16Z,19Z)/PGJ2); PC(22:5(7Z,10Z,13Z,16Z,19Z)/TXB2); PC(22:6(4Z,7Z,10Z,12E,16Z,19Z)-OH(14)/14:0); PC(22:6(4Z,7Z,10Z,12E,16Z,19Z)-OH(14)/14:1(9Z)); PC(22:6(4Z,7Z,10Z,12E,16Z,19Z)-OH(14)/15:0); PC(22:6(4Z,7Z,10Z,12E,16Z,19Z)-OH(14)/16:0); PC(22:6(4Z,7Z,10Z,12E,16Z,19Z)-OH(14)/16:1(9Z)); PC(22:6(4Z,7Z,10Z,12E,16Z,19Z)-OH(14)/17:0); PC(22:6(4Z,7Z,10Z,12E,16Z,19Z)-OH(14)/18:0); PC(22:6(4Z,7Z,10Z,12E,16Z,19Z)-OH(14)/18:1(11Z)); PC(22:6(4Z,7Z,10Z,12E,16Z,19Z)-OH(14)/18:1(9Z)); PC(22:6(4Z,7Z,10Z,12E,16Z,19Z)-OH(14)/18:2(9Z,12Z)); PC(22:6(4Z,7Z,10Z,12E,16Z,19Z)-OH(14)/18:3(6Z,9Z,12Z)); PC(22:6(4Z,7Z,10Z,12E,16Z,19Z)-OH(14)/18:3(9Z,12Z,15Z)); PC(22:6(4Z,7Z,10Z,12E,16Z,19Z)-OH(14)/18:4(6Z,9Z,12Z,15Z)); PC(22:6(4Z,7Z,10Z,12E,16Z,19Z)-OH(14)/20:0); PC(22:6(4Z,7Z,10Z,12E,16Z,19Z)-OH(14)/20:1(11Z)); PC(22:6(4Z,7Z,10Z,12E,16Z,19Z)-OH(14)/20:2(11Z,14Z)); PC(22:6(4Z,7Z,10Z,12E,16Z,19Z)-OH(14)/20:3(5Z,8Z,11Z)); PC(22:6(4Z,7Z,10Z,12E,16Z,19Z)-OH(14)/20:3(8Z,11Z,14Z)); PC(22:6(4Z,7Z,10Z,12E,16Z,19Z)-OH(14)/20:4(5Z,8Z,11Z,14Z)); PC(22:6(4Z,7Z,10Z,12E,16Z,19Z)-OH(14)/20:4(8Z,11Z,14Z,17Z)); PC(22:6(4Z,7Z,10Z,12E,16Z,19Z)-OH(14)/20:5(5Z,8Z,11Z,14Z,17Z)); PC(22:6(4Z,7Z,10Z,12E,16Z,19Z)-OH(14)/22:0); PC(22:6(4Z,7Z,10Z,12E,16Z,19Z)-OH(14)/22:1(13Z)); PC(22:6(4Z,7Z,10Z,12E,16Z,19Z)-OH(14)/22:2(13Z,16Z)); PC(22:6(4Z,7Z,10Z,12E,16Z,19Z)-OH(14)/22:3(10Z,13Z,16Z)); PC(22:6(4Z,7Z,10Z,12E,16Z,19Z)-OH(14)/22:4(7Z,10Z,13Z,16Z)); PC(22:6(4Z,7Z,10Z,12E,16Z,19Z)-OH(14)/22:5(4Z,7Z,10Z,13Z,16Z)); PC(22:6(4Z,7Z,10Z,12E,16Z,19Z)-OH(14)/22:5(7Z,10Z,13Z,16Z,19Z)); PC(22:6(4Z,7Z,10Z,12E,16Z,19Z)-OH(14)/22:6(4Z,7Z,10Z,13Z,16Z,19Z)); PC(22:6(4Z,7Z,10Z,12E,16Z,19Z)-OH(14)/24:0); PC(22:6(4Z,7Z,10Z,12E,16Z,19Z)-OH(14)/24:1(15Z)); PC(22:6(4Z,7Z,10Z,12E,16Z,19Z)-OH(14)/2:0); PC(22:6(4Z,7Z,10Z,12E,16Z,19Z)-OH(14)/DiMe(11,3)); PC(22:6(4Z,7Z,10Z,12E,16Z,19Z)-OH(14)/DiMe(13,5)); PC(22:6(4Z,7Z,10Z,12E,16Z,19Z)-OH(14)/DiMe(9,3)); PC(22:6(4Z,7Z,10Z,12E,16Z,19Z)-OH(14)/DiMe(9,5)); PC(22:6(4Z,7Z,10Z,12E,16Z,19Z)-OH(14)/P-16:0); PC(22:6(4Z,7Z,10Z,12E,16Z,19Z)-OH(14)/P-18:0); PC(22:6(4Z,7Z,10Z,12E,16Z,19Z)-OH(14)/P-18:1(11Z)); PC(22:6(4Z,7Z,10Z,12E,16Z,19Z)-OH(14)/P-18:1(9Z)); PC(22:6(4Z,7Z,10Z,13E,15E,19Z)-OH(17)/14:0); PC(22:6(4Z,7Z,10Z,13E,15E,19Z)-OH(17)/14:1(9Z)); PC(22:6(4Z,7Z,10Z,13E,15E,19Z)-OH(17)/15:0); PC(22:6(4Z,7Z,10Z,13E,15E,19Z)-OH(17)/16:0); PC(22:6(4Z,7Z,10Z,13E,15E,19Z)-OH(17)/16:1(9Z)); PC(22:6(4Z,7Z,10Z,13E,15E,19Z)-OH(17)/17:0); PC(22:6(4Z,7Z,10Z,13E,15E,19Z)-OH(17)/18:0); PC(22:6(4Z,7Z,10Z,13E,15E,19Z)-OH(17)/18:1(11Z)); PC(22:6(4Z,7Z,10Z,13E,15E,19Z)-OH(17)/18:1(9Z)); PC(22:6(4Z,7Z,10Z,13E,15E,19Z)-OH(17)/18:2(9Z,12Z)); PC(22:6(4Z,7Z,10Z,13E,15E,19Z)-OH(17)/18:3(6Z,9Z,12Z)); PC(22:6(4Z,7Z,10Z,13E,15E,19Z)-OH(17)/18:3(9Z,12Z,15Z)); PC(22:6(4Z,7Z,10Z,13E,15E,19Z)-OH(17)/18:4(6Z,9Z,12Z,15Z)); PC(22:6(4Z,7Z,10Z,13E,15E,19Z)-OH(17)/20:0); PC(22:6(4Z,7Z,10Z,13E,15E,19Z)-OH(17)/20:1(11Z)); PC(22:6(4Z,7Z,10Z,13E,15E,19Z)-OH(17)/20:2(11Z,14Z)); PC(22:6(4Z,7Z,10Z,13E,15E,19Z)-OH(17)/20:3(5Z,8Z,11Z)); PC(22:6(4Z,7Z,10Z,13E,15E,19Z)-OH(17)/20:3(8Z,11Z,14Z)); PC(22:6(4Z,7Z,10Z,13E,15E,19Z)-OH(17)/20:4(5Z,8Z,11Z,14Z)); PC(22:6(4Z,7Z,10Z,13E,15E,19Z)-OH(17)/20:4(8Z,11Z,14Z,17Z)); PC(22:6(4Z,7Z,10Z,13E,15E,19Z)-OH(17)/20:5(5Z,8Z,11Z,14Z,17Z)); PC(22:6(4Z,7Z,10Z,13E,15E,19Z)-OH(17)/22:0); PC(22:6(4Z,7Z,10Z,13E,15E,19Z)-OH(17)/22:1(13Z)); PC(22:6(4Z,7Z,10Z,13E,15E,19Z)-OH(17)/22:2(13Z,16Z)); PC(22:6(4Z,7Z,10Z,13E,15E,19Z)-OH(17)/22:3(10Z,13Z,16Z)); PC(22:6(4Z,7Z,10Z,13E,15E,19Z)-OH(17)/22:4(7Z,10Z,13Z,16Z)); PC(22:6(4Z,7Z,10Z,13E,15E,19Z)-OH(17)/22:5(4Z,7Z,10Z,13Z,16Z)); PC(22:6(4Z,7Z,10Z,13E,15E,19Z)-OH(17)/22:5(7Z,10Z,13Z,16Z,19Z)); PC(22:6(4Z,7Z,10Z,13E,15E,19Z)-OH(17)/22:6(4Z,7Z,10Z,13Z,16Z,19Z)); PC(22:6(4Z,7Z,10Z,13E,15E,19Z)-OH(17)/24:0); PC(22:6(4Z,7Z,10Z,13E,15E,19Z)-OH(17)/24:1(15Z)); PC(22:6(4Z,7Z,10Z,13E,15E,19Z)-OH(17)/2:0); PC(22:6(4Z,7Z,10Z,13E,15E,19Z)-OH(17)/DiMe(11,3)); PC(22:6(4Z,7Z,10Z,13E,15E,19Z)-OH(17)/DiMe(11,5)); PC(22:6(4Z,7Z,10Z,13E,15E,19Z)-OH(17)/DiMe(13,5)); PC(22:6(4Z,7Z,10Z,13E,15E,19Z)-OH(17)/DiMe(9,3)); PC(22:6(4Z,7Z,10Z,13E,15E,19Z)-OH(17)/DiMe(9,5)); PC(22:6(4Z,7Z,10Z,13E,15E,19Z)-OH(17)/P-16:0); PC(22:6(4Z,7Z,10Z,13E,15E,19Z)-OH(17)/P-18:0); PC(22:6(4Z,7Z,10Z,13E,15E,19Z)-OH(17)/P-18:1(11Z)); PC(22:6(4Z,7Z,10Z,13E,15E,19Z)-OH(17)/P-18:1(9Z)); PC(22:6(4Z,7Z,10Z,13Z,16Z,19Z)/18:1(12Z)-2OH(9,10)); PC(22:6(4Z,7Z,10Z,13Z,16Z,19Z)/18:1(12Z)-O(9S,10R)); PC(22:6(4Z,7Z,10Z,13Z,16Z,19Z)/18:1(9Z)-O(12,13)); PC(22:6(4Z,7Z,10Z,13Z,16Z,19Z)/18:2(10E,12Z)+=O(9)); PC(22:6(4Z,7Z,10Z,13Z,16Z,19Z)/18:2(9Z,11E)+=O(13)); PC(22:6(4Z,7Z,10Z,13Z,16Z,19Z)/18:3(10,12,15)-OH(9)); PC(22:6(4Z,7Z,10Z,13Z,16Z,19Z)/18:3(9,11,15)-OH(13)); PC(22:6(4Z,7Z,10Z,13Z,16Z,19Z)/20:3(5Z,11Z,14Z)-O(8,9)); PC(22:6(4Z,7Z,10Z,13Z,16Z,19Z)/20:3(5Z,8Z,11Z)-O(14R,15S)); PC(22:6(4Z,7Z,10Z,13Z,16Z,19Z)/20:3(5Z,8Z,14Z)-O(11S,12R)); PC(22:6(4Z,7Z,10Z,13Z,16Z,19Z)/20:3(6,8,11)-OH(5)); PC(22:6(4Z,7Z,10Z,13Z,16Z,19Z)/20:3(8Z,11Z,14Z)-2OH(5,6)); PC(22:6(4Z,7Z,10Z,13Z,16Z,19Z)/20:3(8Z,11Z,14Z)-O(5,6)); PC(22:6(4Z,7Z,10Z,13Z,16Z,19Z)/20:4(5E,8Z,12Z,14Z)-OH(11R)); PC(22:6(4Z,7Z,10Z,13Z,16Z,19Z)/20:4(5Z,7E,11Z,14Z)-OH(9)); PC(22:6(4Z,7Z,10Z,13Z,16Z,19Z)/20:4(5Z,8Z,10E,14Z)-OH(12S)); PC(22:6(4Z,7Z,10Z,13Z,16Z,19Z)/20:4(5Z,8Z,11Z,13E)+=O(15)); PC(22:6(4Z,7Z,10Z,13Z,16Z,19Z)/20:4(5Z,8Z,11Z,13E)-OH(15S)); PC(22:6(4Z,7Z,10Z,13Z,16Z,19Z)/20:4(5Z,8Z,11Z,14Z)-OH(16R)); PC(22:6(4Z,7Z,10Z,13Z,16Z,19Z)/20:4(5Z,8Z,11Z,14Z)-OH(17)); PC(22:6(4Z,7Z,10Z,13Z,16Z,19Z)/20:4(5Z,8Z,11Z,14Z)-OH(18R)); PC(22:6(4Z,7Z,10Z,13Z,16Z,19Z)/20:4(5Z,8Z,11Z,14Z)-OH(19S)); PC(22:6(4Z,7Z,10Z,13Z,16Z,19Z)/20:4(5Z,8Z,11Z,14Z)-OH(20)); PC(22:6(4Z,7Z,10Z,13Z,16Z,19Z)/20:4(6E,8Z,11Z,13E)-2OH(5S,15S)); PC(22:6(4Z,7Z,10Z,13Z,16Z,19Z)/20:4(6E,8Z,11Z,14Z)+=O(5)); PC(22:6(4Z,7Z,10Z,13Z,16Z,19Z)/20:4(6E,8Z,11Z,14Z)-OH(5S)); PC(22:6(4Z,7Z,10Z,13Z,16Z,19Z)/20:4(6Z,8E,10E,14Z)-2OH(5S,12R)); PC(22:6(4Z,7Z,10Z,13Z,16Z,19Z)/20:4(7E,9E,11Z,13E)-3OH(5S,6R,15S)); PC(22:6(4Z,7Z,10Z,13Z,16Z,19Z)/20:4(8Z,11Z,14Z,17Z)-2OH(5S,6R)); PC(22:6(4Z,7Z,10Z,13Z,16Z,19Z)/20:5(5Z,8Z,10E,14Z,17Z)-OH(12)); PC(22:6(4Z,7Z,10Z,13Z,16Z,19Z)/20:5(5Z,8Z,11Z,14Z,16E)-OH(18)); PC(22:6(4Z,7Z,10Z,13Z,16Z,19Z)/20:5(5Z,8Z,11Z,14Z,16E)-OH(18R)); PC(22:6(4Z,7Z,10Z,13Z,16Z,19Z)/20:5(6E,8Z,11Z,14Z,17Z)-OH(5)); PC(22:6(4Z,7Z,10Z,13Z,16Z,19Z)/20:5(7Z,9Z,11E,13E,17Z)-3OH(5,6,15)); PC(22:6(4Z,7Z,10Z,13Z,16Z,19Z)/22:5(4Z,7Z,10Z,13Z,19Z)-O(16,17)); PC(22:6(4Z,7Z,10Z,13Z,16Z,19Z)/22:6(4Z,7Z,10Z,12E,16Z,19Z)-OH(14)); PC(22:6(4Z,7Z,10Z,13Z,16Z,19Z)/22:6(4Z,7Z,10Z,13E,15E,19Z)-OH(17)); PC(22:6(4Z,7Z,10Z,13Z,16Z,19Z)/22:6(4Z,7Z,11E,13Z,15E,19Z)-2OH(10S,17)); PC(22:6(4Z,7Z,10Z,13Z,16Z,19Z)/22:6(4Z,8Z,10Z,13Z,16Z,19Z)-OH(7))